Cardiolipin Biosynthesis CL(20:2(11Z,14Z)/18:2(9Z,12Z)/20:3(11Z,14Z,17Z)/18:4(6Z,9Z,12Z,15Z)) (SMP0242593)

Organism: Homo sapiens
Category: Metabolite Pathway / Metabolic

Summary
Cardiolipin (CL) is an important component of the inner mitochondrial membrane where it constitutes about 20% of the total lipid composition. It is essential for the optimal function of numerous enzymes that are involved in mitochondrial energy metabolism (Wikipedia). Cardiolipin biosynthesis occurs mainly in the mitochondria, but there also exists an alternative synthesis route for CDP-diacylglycerol that takes place in the endoplasmic reticulum. This second route may supplement this pathway. All membrane-localized enzymes are coloured dark green in the image. First, dihydroxyacetone phosphate (or glycerone phosphate) from glycolysis is used by the cytosolic enzyme glycerol-3-phosphate dehydrogenase [NAD(+)] to synthesize sn-glycerol 3-phosphate. Second, the mitochondrial outer membrane enzyme glycerol-3-phosphate acyltransferase esterifies an acyl-group to the sn-1 position of sn-glycerol 3-phosphate to form 1-acyl-sn-glycerol 3-phosphate (lysophosphatidic acid or LPA). Third, the enzyme 1-acyl-sn-glycerol-3-phosphate acyltransferase converts LPA into phosphatidic acid (PA or 1,2-diacyl-sn-glycerol 3-phosphate) by esterifying an acyl-group to the sn-2 position of the glycerol backbone. PA is then transferred to the inner mitochondrial membrane to continue cardiolipin synthesis. Fourth, magnesium-dependent phosphatidate cytidylyltransferase catalyzes the conversion of PA into CDP-diacylglycerol. Fifth, CDP-diacylglycerol--glycerol-3-phosphate 3-phosphatidyltransferase synthesizes phosphatidylglycerophosphate (PGP). Sixth, phosphatidylglycerophosphatase and protein-tyrosine phosphatase dephosphorylates PGP to form phosphatidylglycerol (PG). Last, cardiolipin synthase catalyzes the synthesis of cardiolipin by transferring a phosphatidyl group from a second CDP-diacylglycerol to PG. It requires a divalent metal cation cofactor.

Proteins
Glycerol-3-phosphate dehydrogenase [NAD(+)], cytoplasmic (GPD1, P21695); 1-Acyl-sn-glycerol-3-phosphate acyltransferase epsilon (AGPAT5, Q9NUQ2); Phosphatidate cytidylyltransferase 2 (CDS2, O95674); CDP-diacylglycerol--glycerol-3-phosphate 3-phosphatidyltransferase, mitochondrial (PGS1, Q32NB8); Phosphatidylglycerophosphatase and protein-tyrosine phosphatase 1 (PTPMT1, Q8WUK0); Cardiolipin synthase (CRLS1, Q9UJA2); Glycerol-3-phosphate acyltransferase

Genes in the diagram
GPAM

Metabolites
CDP-DG(20:2(11Z,14Z)/18:2(9Z,12Z)); Coenzyme A; Cytidine monophosphate; Cytidine triphosphate; Dihydroxyacetone phosphate; Eicosadienoyl-CoA; Glycerol 3-phosphate; Hydrogen Ion; Linoleoyl-CoA; LysoPA(20:2(11Z,14Z)/0:0); NAD; NADH; PA(20:2(11Z,14Z)/18:2(9Z,12Z)); PG(16:0/16:0); PGP(20:2(11Z,14Z)/18:2(9Z,12Z)); Phosphate; Pyrophosphate; Water

Reactions among these elements
1. Dihydroxyacetone phosphate + NADH => Glycerol 3-phosphate + NAD; enzyme: Glycerol-3-phosphate dehydrogenase [NAD(+)], cytoplasmic (GPD1)
2. Eicosadienoyl-CoA + Glycerol 3-phosphate => Coenzyme A + LysoPA(20:2(11Z,14Z)/0:0); enzyme: Glycerol-3-phosphate acyltransferase (GPAM)
3. LysoPA(20:2(11Z,14Z)/0:0) + Linoleoyl-CoA => PA(20:2(11Z,14Z)/18:2(9Z,12Z)) + Coenzyme A; enzyme: 1-Acyl-sn-glycerol-3-phosphate acyltransferase epsilon (AGPAT5)
4. Cytidine triphosphate + PA(20:2(11Z,14Z)/18:2(9Z,12Z)) => Pyrophosphate + CDP-DG(20:2(11Z,14Z)/18:2(9Z,12Z)); enzyme: Phosphatidate cytidylyltransferase 2 (CDS2)
5. CDP-DG(20:2(11Z,14Z)/18:2(9Z,12Z)) + Glycerol 3-phosphate => PGP(20:2(11Z,14Z)/18:2(9Z,12Z)) + Cytidine monophosphate; enzyme: CDP-diacylglycerol--glycerol-3-phosphate 3-phosphatidyltransferase, mitochondrial (PGS1)

References
PMID 16678169, PMID 21173190, PMID 22409430, PMID 16460752, PMID 24549054, PMID 7772607, PMID 14702039, PMID 17974005